Fructose and mannose metabolism in Streptococcus pneumoniae GA07228
Subsystem of AGORA2 Streptococcus pneumoniae GA07228, a genome-scale metabolic model of Streptococcus pneumoniae GA07228, version 2.01. It holds 6 reactions and 7 genes.

1. D-Fructose 1-Phosphate D-Glyceraldehyde-3-Phosphate-Lyase (FBA2), EC 4.1.2.13
   D-Fructose 1-phosphate <-> Dihydroxyacetone phosphate + D-Glyceraldehyde  (cytosol)
   Genes: SPAR13_RS05945
   Rhea 30854; KEGG R02568; MetaNetX MNXR99460

2. L-fucose isomerase (FCI), EC 5.3.1.25
   L-fucose <-> L-fuculose  (cytosol)
   Genes: SPAR13_RS13255
   MetaNetX MNXR2192

3. L-fuculokinase (FCLK), EC 2.7.1.51
   ATP + L-fuculose -> ADP + L-Fuculose 1-phosphate + H+  (cytosol)
   Genes: SPAR13_RS13300
   MetaNetX MNXR2193

4. Hexokinase (D-Fructose:ATP) (HEX7), EC 2.7.1.1, 2.7.1.4
   ATP + D-Fructose -> ADP + D-Fructose 6-phosphate + H+  (cytosol)
   Genes: SPAR13_RS10895
   KEGG R00867; MetaNetX MNXR100614

5. Mannose-6-Phosphate Isomerase (MAN6PI), EC 5.3.1.8
   D-Mannose 6-phosphate <-> D-Fructose 6-phosphate  (cytosol)
   Genes: SPAR13_RS06485
   KEGG R01819; MetaNetX MNXR101382

6. Alpha-galactosidase (EC 3.2.1.22) (MANA4)
   H2O + mannotriose (beta-1,4) <-> D-Galactose + Melibiose  (cytosol)
   Genes: SPAR13_RS13270 or SPAR13_RS11710
   MetaNetX MNXR79744

Genes: SPAR13_RS05945, SPAR13_RS13255, SPAR13_RS13300, SPAR13_RS10895, SPAR13_RS06485, SPAR13_RS13270, SPAR13_RS11710